AGORA2 Streptococcus mutans 14D: genome-scale metabolic model of Streptococcus mutans 14D (version 2.01)
AGORA2 reconstructs the metabolism of human-associated microbes: drafts from KBase/ModelSEED refined with the DEMETER pipeline (Heinken et al. 2023, PMID 36658342).

The model has 1376 reactions, 1329 metabolites and 887 genes. Metabolites by compartment: cytosol 1171, extracellular space 158.

Subsystems (reactions, genes):
- Exchange/demand reaction: 168, 126
- Transport, extracellular: 150, 108
- Glycerophospholipid metabolism: 129, 39
- Fatty acid synthesis: 108, 6
- Cell wall biosynthesis: 61, 34
- Nucleotide interconversion: 56, 48
- Glycolysis/gluconeogenesis: 30, 47
- Xenobiotics metabolism: 27, 17
- Valine, leucine, and isoleucine metabolism: 26, 20
- Folate metabolism: 26, 29
- Methionine and cysteine metabolism: 25, 34
- Pyrimidine synthesis: 22, 16
- Starch and sucrose metabolism: 20, 13
- Arginine and proline metabolism: 19, 19
- Peptide metabolism: 18, 3
- Ubiquinone and other terpenoid-quinone biosynthesis: 16, 1
- Pyruvate metabolism: 16, 26
- Purine catabolism: 15, 17
- Flavonoid, isoflavonoid, and polyphenol metabolism: 15, 10
- Histidine metabolism: 15, 16
- Pyrimidine catabolism: 15, 16
- Tryptophan metabolism: 14, 14
- Aminosugar metabolism: 14, 17
- Glycine, serine, alanine, and threonine metabolism: 14, 15
- Fructose and mannose metabolism: 14, 23
- NAD metabolism: 14, 16
- Pentose phosphate pathway: 13, 17
- Reactions with no subsystem: 12, 14
- Phenylalanine metabolism: 12, 19
- Lysine metabolism: 11, 12
- Galactose metabolism: 11, 16
- Plant polysaccharide degradation: 11, 6
- Fatty acid oxidation: 11, 12
- Purine synthesis: 11, 11
- CoA synthesis: 10, 11
- Vitamin B12 metabolism: 10, 1
- Propanoate metabolism: 9, 16
- Pentose and glucuronate interconversions: 9, 13
- Vitamin B6 metabolism: 8, 10
- Urea cycle: 8, 7
- Alanine and aspartate metabolism: 8, 9
- Glutamate metabolism: 8, 13
- Sulfur metabolism: 7, 10
- Citric acid cycle: 7, 10
- Heme synthesis: 7, 2
- Squalene and cholesterol synthesis: 7, 14
- Terpenoid backbone biosynthesis: 6, 3
- Vitamin B2 metabolism: 6, 10
- Miscellaneous: 6, 10
- Inositol phosphate metabolism: 6, 6
- Thiamine metabolism: 6, 8
- Tyrosine metabolism: 5, 14
- Beta-alanine metabolism: 5, 9
- Butanoate metabolism: 5, 9
- Glutathione metabolism: 5, 7
- O-glycan degradation: 5, 2
- Nucleotide salvage pathway: 4, 7
- N-glycan degradation: 4, 2
- Drug metabolism: 4, 3
- Nucleotide sugar metabolism: 4, 8
- Tetrahydrobiopterin metabolism: 4, 4
- Cholesterol metabolism: 4, 4
- Lipopolysaccharide biosynthesis: 4, 6
- Vitamin A metabolism: 4, 5
- Unassigned: 4, 9
- Sphingolipid metabolism: 3, 1
- Ascorbate and aldarate metabolism: 3, 4
- Glyoxylate and dicarboxylate metabolism: 3, 5
- Benzoate degradation: 2, 4
- Zeatin biosynthesis: 2, 2
- Aminobenzoate degradation: 2, 2
- Atrazine degradation: 2, 2
- C5-branched dibasic acid metabolism: 2, 3
- Methane metabolism: 2, 2
- Bile acid metabolism: 2, 2
- tRNA Charging: 2, 1
- Histone phosphorylation: 2, 6
- Limonene and pinene degradation: 2, 2
- ROS detoxification: 2, 3
- Taurine and hypotaurine metabolism: 2, 2
- Steroid metabolism: 1, 1
- Biotin metabolism: 1, 4
- Toluene degradation: 1, 1
- Geraniol degradation: 1, 2
- Biosynthesis of siderophore group nonribosomal peptides: 1, 4
- Primary amine metabolism: 1, 1
- Cyanoamino acid metabolism: 1, 2
- Oxidative phosphorylation: 1, 2
- Lipoate metabolism: 1, 1
- Isoquinoline alkaloid biosynthesis: 1, 1
- Carbon fixation in photosynthetic organisms: 1, 1
- Selenoamino acid metabolism: 1, 4
- Others: 1, 3
- CoA catabolism: 1, 1
- Bile acid synthesis: 1, 2